Cardiolipin Biosynthesis CL(i-12:0/i-12:0/13:0/14:0) (SMP0375806)

Organism: Homo sapiens
Category: Metabolite Pathway / Metabolic

Reactions among these elements:
1. Dihydroxyacetone phosphate + NADH => Glycerol 3-phosphate + NAD; catalysed by Glycerol-3-phosphate dehydrogenase [NAD(+)], cytoplasmic (GPD1)
2. Isododecanoyl-CoA + Glycerol 3-phosphate => Coenzyme A + LysoPA(i-12:0/0:0); catalysed by Glycerol-3-phosphate acyltransferase (GPAM)
3. LysoPA(i-12:0/0:0) + Isododecanoyl-CoA => PA(i-12:0/i-12:0) + Coenzyme A; catalysed by 1-Acyl-sn-glycerol-3-phosphate acyltransferase epsilon (AGPAT5)
4. Cytidine triphosphate + PA(i-12:0/i-12:0) => Pyrophosphate + CDP-DG(i-12:0/i-12:0); catalysed by Phosphatidate cytidylyltransferase 2 (CDS2)
5. CDP-DG(i-12:0/i-12:0) + Glycerol 3-phosphate => PGP(i-12:0/i-12:0) + Cytidine monophosphate; catalysed by CDP-diacylglycerol--glycerol-3-phosphate 3-phosphatidyltransferase, mitochondrial (PGS1)

Proteins:
Glycerol-3-phosphate dehydrogenase [NAD(+)], cytoplasmic (GPD1, P21695); 1-Acyl-sn-glycerol-3-phosphate acyltransferase epsilon (AGPAT5, Q9NUQ2); Phosphatidate cytidylyltransferase 2 (CDS2, O95674); CDP-diacylglycerol--glycerol-3-phosphate 3-phosphatidyltransferase, mitochondrial (PGS1, Q32NB8); Phosphatidylglycerophosphatase and protein-tyrosine phosphatase 1 (PTPMT1, Q8WUK0); Cardiolipin synthase (CRLS1, Q9UJA2); Glycerol-3-phosphate acyltransferase

Genes in the diagram:
GPAM

Metabolites:
CDP-DG(i-12:0/i-12:0); Coenzyme A; Cytidine monophosphate; Cytidine triphosphate; Dihydroxyacetone phosphate; Glycerol 3-phosphate; Hydrogen Ion; Isododecanoyl-CoA; LysoPA(i-12:0/0:0); NAD; NADH; PA(i-12:0/i-12:0); PG(16:0/16:0); PGP(i-12:0/i-12:0); Phosphate; Pyrophosphate; Water

Summary:
Cardiolipin (CL) is an important component of the inner mitochondrial membrane where it constitutes about 20% of the total lipid composition. It is essential for the optimal function of numerous enzymes that are involved in mitochondrial energy metabolism (Wikipedia). Cardiolipin biosynthesis occurs mainly in the mitochondria, but there also exists an alternative synthesis route for CDP-diacylglycerol that takes place in the endoplasmic reticulum. This second route may supplement this pathway. All membrane-localized enzymes are coloured dark green in the image. First, dihydroxyacetone phosphate (or glycerone phosphate) from glycolysis is used by the cytosolic enzyme glycerol-3-phosphate dehydrogenase [NAD(+)] to synthesize sn-glycerol 3-phosphate. Second, the mitochondrial outer membrane enzyme glycerol-3-phosphate acyltransferase esterifies an acyl-group to the sn-1 position of sn-glycerol 3-phosphate to form 1-acyl-sn-glycerol 3-phosphate (lysophosphatidic acid or LPA). Third, the enzyme 1-acyl-sn-glycerol-3-phosphate acyltransferase converts LPA into phosphatidic acid (PA or 1,2-diacyl-sn-glycerol 3-phosphate) by esterifying an acyl-group to the sn-2 position of the glycerol backbone. PA is then transferred to the inner mitochondrial membrane to continue cardiolipin synthesis. Fourth, magnesium-dependent phosphatidate cytidylyltransferase catalyzes the conversion of PA into CDP-diacylglycerol. Fifth, CDP-diacylglycerol--glycerol-3-phosphate 3-phosphatidyltransferase synthesizes phosphatidylglycerophosphate (PGP). Sixth, phosphatidylglycerophosphatase and protein-tyrosine phosphatase dephosphorylates PGP to form phosphatidylglycerol (PG). Last, cardiolipin synthase catalyzes the synthesis of cardiolipin by transferring a phosphatidyl group from a second CDP-diacylglycerol to PG. It requires a divalent metal cation cofactor.

References:
PMID 16678169, PMID 21173190, PMID 22409430, PMID 16460752, PMID 24549054, PMID 7772607, PMID 14702039, PMID 17974005